One subsystem of AGORA 1.03 Yersinia frederiksenii ATCC 33641, a genome-scale metabolic model of Yersinia frederiksenii ATCC 33641: 30 reactions and 32 genes.

reaction | equation | compartment | EC | gene rule | PMID
Methyltransferase | 5 Methyltetrahydropteroyltri L glutamate + S-Adenosyl-L-homocysteine + H+ <-> S-Adenosyl-L-methionine + Tetrahydropteroyltri L glutamate | cytosol | - | g.1009.peg.1269 | -
Adenosylhomocysteinase | S-Adenosyl-L-homocysteine + H2O <-> Adenosine + L-homocysteine | cytosol | - | g.1009.peg.1871 | -
O-Acetyl-L-homoserine acetate-lyase | O-Acetyl-L-homoserine + Reduced thioredoxin + thiosulfate(2-) <-> acetate + H+ + L-homocysteine + Sulfite + Oxidized thioredoxin | cytosol | - | 349966.3.peg.3438 | -
cysteine synthase (Thiosulfate) | O-Acetyl-L-serine + Reduced thioredoxin + thiosulfate(2-) <-> acetate + L-cysteine + H+ + Sulfite + Oxidized thioredoxin | cytosol | - | 349966.3.peg.1493 or 349966.3.peg.1502 or 349966.3.peg.1936 | -
Cysteine Desulfhydrase | L-cysteine + H2O -> Hydrogen sulfide + Ammonium + pyruvate | cytosol | 4.4.1.1, 4.4.1.28, 4.4.1.8 | g.1009.peg.701 or g.1009.peg.1959 | -
O-acetylhomoserine (thiol)-lyase | O-Acetyl-L-homoserine + Hydrogen sulfide -> acetate + H+ + L-homocysteine | cytosol | 2.5.1.49 | 349966.3.peg.3438 | -
Cystathionine Beta-Synthase | L-homocysteine + L-serine -> L-cystathionine + H2O | cytosol | 4.2.1.22 | 349966.3.peg.1316 | -
Cystathionine G-Lyase | L-cystathionine + H2O -> 2-Oxobutanoate + L-cysteine + Ammonium | cytosol | 4.4.1.1 | g.1009.peg.701 | -
O-succinylhomoserine lyase (elimination), reversible | H2O + O-Succinyl-L-homoserine <-> 2-Oxobutanoate + H+ + Ammonium + Succinate | cytosol | 2.5.1.48, 4.2.99.9, 4.3.1 | g.1009.peg.2886 or g.1009.peg.4098 | -
O-succinylhomoserine lyase reversible | L-cysteine + O-Succinyl-L-homoserine <-> L-cystathionine + H+ + Succinate | cytosol | - | 349966.3.peg.3335 or 349966.3.peg.754 | -
cystathionine b-lyase | L-cystathionine + H2O -> L-homocysteine + Ammonium + pyruvate | cytosol | 4.4.1.8 | 349966.3.peg.2092 | -
Methionine Synthase | 5-Methyltetrahydrofolate + L-homocysteine -> H+ + L-methionine + 5,6,7,8-Tetrahydrofolate | cytosol | 2.1.1.13 | 349966.3.peg.3516 | -
Methionine Adenosyltransferase | ATP + H2O + L-methionine -> S-Adenosyl-L-methionine + phosphate + Diphosphate | cytosol | 2.5.1.6 | g.1009.peg.548 | -
methionine g lyase | H2O + L-methionine -> 2-Oxobutanoate + Methanethiol + Ammonium | cytosol | 4.4.1.11 | g.1009.peg.2604 | -
5 methyltetrahydropteroyltriglutamate homocysteine S methyltransferase | 5 Methyltetrahydropteroyltri L glutamate + L-homocysteine -> L-methionine + Tetrahydropteroyltri L glutamate | cytosol | - | 349966.3.peg.2681 | -
O-Acetyl-L-homoserine succinate-lyase (adding cysteine) | O-Acetyl-L-homoserine + L-cysteine -> acetate + L-cystathionine + H+ | cytosol | 2.5.1.48 | 349966.3.peg.3335 or 349966.3.peg.754 | -
cysteine synthase | O-Acetyl-L-serine + Hydrogen sulfide -> acetate + L-cysteine + H+ | cytosol | 2.5.1.47, 2.5.1.65 | 349966.3.peg.1493 or 349966.3.peg.1502 or 349966.3.peg.1936 | -
O-succinylhomoserine lyase (H2S), irreversible | Hydrogen sulfide + O-Succinyl-L-homoserine -> H+ + L-homocysteine + Succinate | cytosol | 2.5.1.-, 2.5.1.48 | 349966.3.peg.3335 or 349966.3.peg.754 | -
sulfite reductase (NADPH2) | 3 H2O + Hydrogen sulfide + 3 NADP+ <-> 5 H+ + 3 NADPH + Sulfite | cytosol | 1.8.1.2 | g.1009.peg.825 and g.1009.peg.725 | -
S-adenosylhomocysteine nucleosidase reversible | S-Adenosyl-L-homocysteine + H2O <-> Adenine + S-Ribosyl-L-homocysteine | cytosol | 3.2.2.9 | g.1009.peg.586 and g.1009.peg.586 | -
S-ribosylhomocysteine cleavage enzyme | S-Ribosyl-L-homocysteine -> 4,5-dihydroxy-2,3-pentanedione + L-homocysteine | cytosol | 4.4.1.21 | g.1009.peg.3364 | -
2-Hydroxy-3-keto-5-methylthiopentenyl-1-phosphate isomerase | 2-Hydroxy-3-keto-5-methylthiopentenyl-1-phosphate -> 2,3-diketo-5-methylthio-1-phosphopentane | cytosol | - | g.1009.peg.3567 | -
Acireductone Synthase (Homo Sapiens) | 2,3-diketo-5-methylthio-1-phosphopentane + H2O -> 1,2-Dihydroxy-5-(methylthio)pent-1-en-3-one + H+ + phosphate | cytosol | - | g.1009.peg.3567 | -
Acireductone Dixoygenase 1 (Homo Sapiens) | 1,2-Dihydroxy-5-(methylthio)pent-1-en-3-one + O2 -> 2-keto-4-methylthiobutyrate + Formate + H+ | cytosol | - | g.1009.peg.3494 | -
2-keto-4-methylthiobutyrate transamination | 2-keto-4-methylthiobutyrate + L-glutamate(1-) -> 2-Oxoglutarate + L-methionine | cytosol | 2.6.1.5, 2.6.1.57 | g.1009.peg.3810 or g.1009.peg.4061 | -
homoserine O-succinyltransferase | L-homoserine + Succinyl-CoA -> CoA + O-Succinyl-L-homoserine | cytosol | 2.3.1.46 | 349966.3.peg.3527 | -
3-Mercaptopyruvate Sulfurtransferase | hydrogen cyanide + 3-mercaptopyruvate -> H+ + pyruvate + thiocyanate | cytosol | 2.8.1.2 | g.1009.peg.1901 | -
RE3009C | Phosphoadenosine phosphosulfate + Reduced thioredoxin -> 2 H+ + adenosine 3,5-bismonophosphate(4-) + Sulfite + Oxidized thioredoxin | cytosol | - | unknown gene and g.1009.peg.596 | -
Serine acetyltransferase (EC 2.3.1.30) | Acetyl-CoA + L-serine -> O-Acetyl-L-serine + CoA | cytosol | - | 349966.3.peg.3303 | -
L-Serine Ammonia-Lyase Ec:4.3.1.17 | L-serine -> Ammonium + pyruvate | cytosol | - | (g.1009.peg.786 or g.1009.peg.3192) and (g.1009.peg.3192 or g.1009.peg.786) | -

Subsystem: Methionine and cysteine metabolism